Lipids in an organism or community that the file does not name
Subsystem of JX_bin_15_pep (JianfengLiu1/Biohydrogen_GEMs_iMeta), a genome-scale metabolic model of an organism or community that the file does not name. It holds 4 reactions and 3 genes.
The model file names no subsystems; reactions are grouped by the subsystem or pathway that their identifiers have in BiGG, VMH, KEGG or MetaCyc, so a group may be only a fragment of its pathway.

1. Acetyl CoA C acyltransferase  decanoyl CoA (ACACT5r_1), EC 2.3.1.16
   Acetyl-CoA + Decanoyl CoA <-> 3-Oxododecanoyl-CoA + CoA  (cytosol)

2. Acyl CoA dehydrogenase  decanoyl CoA (ACOAD4_1), EC 1.3.99.3
   Decanoyl CoA + NAD+ <-> Trans-Dec-2-enoyl-CoA + H+ + NADH  (cytosol)
   Genes: JX_bin_15_GM001126

3. Acyl-CoA dehydrogenase (hexadecanoyl-CoA) (ACOAD7)
   NAD+ + Palmitoyl-CoA (n-C16:0CoA) <-> H+ + Trans-Hexadec-2-enoyl-CoA + NADH  (cytosol)
   Genes: JX_bin_15_GM001126

4. B-ketoacyl synthetase (n-C14:0) (KAS2), EC 2.3.1.41
   Acetyl-CoA + 17 H+ + 6 Malonyl CoA + 12 NADPH -> 6 CO2 + 7 CoA + 5 H2O + 12 NADP+ + Tetradecanoate (n-C14:0)  (cytosol)
   Genes: JX_bin_15_GM000413 and JX_bin_15_GM000414

Genes: JX_bin_15_GM001126, JX_bin_15_GM000413, JX_bin_15_GM000414